blankName (saracardoso/Metabolic_Models): genome-scale metabolic model of Homo sapiens
File SMC10_SMC10-T_Regulatory CD4 Tcells.xml.gz in the GitHub repository saracardoso/Metabolic_Models.

The model has 11894 reactions, 7131 metabolites and 3052 genes. Metabolites by compartment: cytosol 2708, extracellular 1599, mitochondria 817, endoplasmic reticulum 783, peroxisome 422, lysosome 395, Golgi apparatus 286, nucleus 120, inner mitochondria 1.

Subsystems (reactions, genes):
- Transport reactions: 4034, 586
- Exchange/demand reactions: 1497, 0
- Drug metabolism: 572, 55
- Fatty acid oxidation: 455, 65
- Peptide metabolism: 242, 0
- Bile acid biosynthesis: 230, 97
- Formation and hydrolysis of cholesterol esters: 173, 4
- Leukotriene metabolism: 169, 205
- Carnitine shuttle (endoplasmic reticular): 131, 7
- Xenobiotics metabolism: 122, 98
- Sphingolipid metabolism: 120, 134
- Nucleotide metabolism: 118, 159
- Arachidonic acid metabolism: 118, 107
- Carnitine shuttle (mitochondrial): 112, 8
- Phenylalanine, tyrosine and tryptophan biosynthesis: 106, 109
- Purine metabolism: 104, 138
- Glycerophospholipid metabolism: 94, 109
- Inositol phosphate metabolism: 87, 108
- N-glycan metabolism: 84, 69
- Keratan sulfate degradation: 76, 13
- Omega-3 fatty acid metabolism: 75, 53
- Glycerolipid metabolism: 74, 66
- Pyrimidine metabolism: 73, 75
- Steroid metabolism: 73, 92
- Fatty acid activation (cytosolic): 67, 17
- Arginine and proline metabolism: 65, 53
- Glycine, serine and threonine metabolism: 63, 50
- Retinol metabolism: 63, 99
- Fatty acid biosynthesis: 62, 22
- Acyl-CoA hydrolysis: 62, 8
- Estrogen metabolism: 62, 71
- Folate metabolism: 62, 18
- Prostaglandin biosynthesis: 61, 39
- Beta oxidation of even-chain fatty acids (mitochondrial): 59, 13
- Keratan sulfate biosynthesis: 59, 22
- Cholesterol metabolism: 57, 31
- Carnitine shuttle (cytosolic): 56, 3
- Fatty acid activation (endoplasmic reticular): 55, 11
- Tyrosine metabolism: 53, 40
- Miscellaneous: 53, 68
- Valine, leucine, and isoleucine metabolism: 52, 48
- Beta oxidation of even-chain fatty acids (peroxisomal): 50, 9
- Blood group biosynthesis: 49, 16
- Tricarboxylic acid cycle and glyoxylate/dicarboxylate metabolism: 47, 53
- Chondroitin / heparan sulfate biosynthesis: 45, 44
- Vitamin E metabolism: 45, 55
- Chondroitin sulfate degradation: 44, 17
- Glycolysis / Gluconeogenesis: 40, 81
- Cysteine and methionine metabolism: 40, 39
- Glycosphingolipid biosynthesis-lacto and neolacto series: 40, 25
- Omega-6 fatty acid metabolism: 39, 38
- Starch and sucrose metabolism: 38, 31
- Beta oxidation of unsaturated fatty acids (n-9) (peroxisomal): 38, 9
- Beta oxidation of odd-chain fatty acids (mitochondrial): 38, 12
- Alanine, aspartate and glutamate metabolism: 37, 37
- Lysine metabolism: 37, 46
- Protein degradation: 35, 21
- Pyruvate metabolism: 33, 47
- Bile acid recycling: 33, 16
- Amino sugar and nucleotide sugar metabolism: 32, 31
- Fatty acid biosynthesis (unsaturated): 32, 15
- Glycosphingolipid biosynthesis-ganglio series: 32, 24
- Nicotinate and nicotinamide metabolism: 32, 48
- Fatty acid biosynthesis (even-chain): 30, 6
- Eicosanoid metabolism: 30, 32
- Heparan sulfate degradation: 30, 13
- Pentose phosphate pathway: 29, 29
- Fatty acid biosynthesis (odd-chain): 29, 1
- Linoleate metabolism: 29, 61
- Androgen metabolism: 29, 23
- Glycosylphosphatidylinositol (GPI)-anchor biosynthesis: 29, 25
- Vitamin D metabolism: 28, 10
- Cholesterol biosynthesis 1 (Bloch pathway): 27, 21
- Biopterin metabolism: 27, 12
- Pool reactions: 25, 19
- Protein assembly: 24, 13
- Beta oxidation of poly-unsaturated fatty acids (mitochondrial): 22, 11
- Galactose metabolism: 21, 29
- Propanoate metabolism: 21, 45
- Acylglycerides metabolism: 21, 39
- Beta oxidation of phytanic acid (peroxisomal): 21, 24
- Beta oxidation of unsaturated fatty acids (n-9) (mitochondrial): 21, 14
- Glycosphingolipid metabolism: 21, 78
- Isolated: 21, 474
- Aminoacyl-tRNA biosynthesis: 20, 20
- Fatty acid elongation (even-chain): 20, 15
- O-glycan metabolism: 19, 33
- Beta oxidation of di-unsaturated fatty acids (n-6) (peroxisomal): 19, 11
- Beta oxidation of di-unsaturated fatty acids (n-6) (mitochondrial): 19, 16
- Pantothenate and CoA biosynthesis: 19, 15
- Porphyrin metabolism: 18, 18
- Fructose and mannose metabolism: 17, 27
- Glutathione metabolism: 17, 33
- Beta oxidation of unsaturated fatty acids (n-7) (mitochondrial): 17, 14
- Cholesterol biosynthesis 3 (Kandustch-Russell pathway): 16, 9
- Pentose and glucuronate interconversions: 15, 13
- Histidine metabolism: 15, 45
- Tryptophan metabolism: 14, 19
- Biotin metabolism: 14, 4
- Beta-alanine metabolism: 13, 19
- Beta oxidation of branched-chain fatty acids (mitochondrial): 13, 10
- Serotonin and melatonin biosynthesis: 13, 29
- Metabolism of other amino acids: 12, 9
- Fatty acid elongation (odd-chain): 12, 15
- Fatty acid desaturation (even-chain): 12, 6
- Dietary fiber binding: 12, 0
- Glucocorticoid biosynthesis: 11, 8
- Ascorbate and aldarate metabolism: 11, 8
- Vitamin B6 metabolism: 11, 8
- Oxidative phosphorylation: 10, 100
- ROS detoxification: 10, 4
- Terpenoid backbone biosynthesis: 10, 8
- Glycosphingolipid biosynthesis-globo series: 10, 13
- Ubiquinone synthesis: 10, 3
- Artificial reactions: 9, 0
- Protein modification: 8, 205
- Sulfur metabolism: 8, 7
- C5-branched dibasic acid metabolism: 8, 3
- Carnitine shuttle (peroxisomal): 8, 7
- Beta oxidation of unsaturated fatty acids (n-7) (peroxisomal): 8, 9
- Ether lipid metabolism: 8, 40
- Phosphatidylinositol phosphate metabolism: 8, 9
- Butanoate metabolism: 7, 18
- Riboflavin metabolism: 6, 13
- Thiamine metabolism: 6, 3
- Vitamin A metabolism: 6, 7
- Phenylalanine metabolism: 6, 3
- Cholesterol biosynthesis 2: 4, 3
- Heme synthesis: 4, 2
- Vitamin B12 metabolism: 3, 2
- Heme degradation: 3, 3
- CoA synthesis: 3, 1
- Fatty acid desaturation (odd-chain): 2, 2
- Urea cycle: 2, 1
- Hippurate metabolism: 2, 0
- Lipoic acid metabolism: 1, 1
- Beta oxidation of odd-chain fatty acids (peroxisomal): 1, 0
- Vitamin C metabolism: 1, 0
- Vitamin B2 metabolism: 1, 1
- CoA catabolism: 1, 0

Biomass reaction Protein pool for biomass reaction: 0.0721 glycyl-tRNA(gly) + 0.0801 L-alanyl-tRNA(ala) + 0.0512 L-arginyl-tRNA(arg) + 0.0375 L-asparaginyl-tRNA(asn) + 0.0556 L-aspartyl-tRNA(asp) + 0.0183 L-cysteinyl-tRNA(cys) + 0.0428 L-glutaminyl-tRNA(gln) + 0.0783 L-glutamyl-tRNA(glu) + 0.0228 L-histidyl-tRNA(his) + 0.0442 L-isoleucyl-tRNA(ile) + 0.0911 L-leucyl-tRNA(leu) + 0.0719 L-lysyl-tRNA(lys) + 0.0222 L-methionyl-tRNA(met) + 0.0368 L-phenylalanyl-tRNA(phe) + 0.051 L-prolyl-tRNA(pro) + 0.0661 L-seryl-tRNA(ser) + 0.0535 L-threonyl-tRNA(thr) + 0.0098 L-tryptophanyl-tRNA(trp) + 0.0281 L-tyrosyl-tRNA(tyr) + 0.0667 L-valyl-tRNA(val) => 0.0801 tRNA(ala) + 0.0512 tRNA(arg) + 0.0375 tRNA(asn) + 0.0556 tRNA(asp) + 0.0183 tRNA(cys) + 0.0428 tRNA(gln) + 0.0783 tRNA(glu) + 0.0721 tRNA(gly) + 0.0228 tRNA(his) + 0.0442 tRNA(ile) + 0.0911 tRNA(leu) + 0.0719 tRNA(lys) + 0.0222 tRNA(met) + 0.0368 tRNA(phe) + 0.051 tRNA(pro) + 0.0661 tRNA(ser) + 0.0535 tRNA(thr) + 0.0098 tRNA(trp) + 0.0281 tRNA(tyr) + 0.0667 tRNA(val) + protein pool biomass

Biomass reaction Lipid pool for biomass reaction: 0.1155 cholesterol + 0.0115 cholesterol-ester pool + 0.0205 CL pool + 0.5029 PC-LD pool + 0.1905 PE-LD pool + 0.0692 PI pool + 0.019 PS-LD pool + 0.0613 SM pool + 0.0096 PG-CL pool => lipid pool biomass